Butanoate metabolism in Lactobacillus paracasei subsp. paracasei 8700:2
Subsystem of AGORA 1.03 Lactobacillus paracasei subsp. paracasei 8700:2, a genome-scale metabolic model of Lactobacillus paracasei subsp. paracasei 8700:2. It holds 5 reactions and 4 genes.

reaction | equation | compartment | EC | gene rule | PMID
acetolactate decarboxylase | (S)-2-Acetolactate + H+ => (R)-Acetoin + CO2 | cytosol | 4.1.1.5 | 537973.8.peg.1716 | -
Butyrate kinase, reversible | ATP + butyrate <=> ADP + Butanoyl phosphate | cytosol | 2.7.2.7 | 537973.8.peg.59 | -
Phosphate butyryltransferase (EC 2.3.1.19) | Butanoyl-CoA + phosphate <=> Butanoyl phosphate + CoA | cytosol | 2.3.1.19 | 537973.8.peg.58 | -
succinate-semialdehyde dehydrogenase (NAD), reversible | H2O + NAD+ + Succinic semialdehyde <=> 2 H+ + NADH + Succinate | cytosol | - | 537973.8.peg.2281 | -
succinate-semialdehyde dehydrogenase (NADP), reversible | H2O + NADP+ + Succinic semialdehyde <=> 2 H+ + NADPH + Succinate | cytosol | - | 537973.8.peg.2281 | -

Genes: 537973.8.peg.1716, 537973.8.peg.59, 537973.8.peg.58, 537973.8.peg.2281